A KEGG organism pathway
Organism: Maritalea myrionectae (Prokaryotes > Bacteria > Alphaproteobacteria > Maritalea)
The steps and any description are KEGG's general ones. This genome's genes are matched to them by orthology.

## Reaction sequence 1
Step 1: Acetyl-[acyl-carrier protein] + Malonyl-[acyl-carrier protein] => Acetoacetyl-[acp]. Acetyl-[acyl-carrier protein] + Malonyl-[acyl-carrier protein] <=> Acetoacetyl-[acp] + CO2 + Acyl-carrier protein (R04355, EC 2.3.1.179, 2.3.1.41). Catalysed by 3-oxoacyl-[acyl-carrier-protein] synthase I: MXMO3_00193; 3-oxoacyl-[acyl-carrier-protein] synthase II: MXMO3_01570, MXMO3_02452.
Step 2: Acetoacetyl-[acp] => (3R)-3-Hydroxybutanoyl-[acyl-carrier protein]. (3R)-3-Hydroxybutanoyl-[acyl-carrier protein] + NADP+ <=> Acetoacetyl-[acp] + NADPH + H+ (R04533, EC 1.1.1.100). Catalysed by 3-oxoacyl-[acyl-carrier protein] reductase: MXMO3_02454.
Step 3: (3R)-3-Hydroxybutanoyl-[acyl-carrier protein] => But-2-enoyl-[acyl-carrier protein]. (3R)-3-Hydroxybutanoyl-[acyl-carrier protein] <=> But-2-enoyl-[acyl-carrier protein] + H2O (R04428, EC 4.2.1.59). Catalysed by 3-hydroxyacyl-[acyl-carrier protein] dehydratase / trans-2-decenoyl-[acyl-carrier protein] isomerase: MXMO3_00194; 3-hydroxyacyl-[acyl-carrier-protein] dehydratase: MXMO3_02067.
Step 4: But-2-enoyl-[acyl-carrier protein] => Butyryl-[acp]. Butyryl-[acp] + NAD+ <=> But-2-enoyl-[acyl-carrier protein] + NADH + H+ (R04429, EC 1.3.1.9). Catalysed by enoyl-[acyl-carrier protein] reductase I: MXMO3_02685. Alternatively: Butyryl-[acp] + NADP+ <=> But-2-enoyl-[acyl-carrier protein] + NADPH + H+ (R04430, EC 1.3.1.10). Catalysed by enoyl-[acyl-carrier protein] reductase I: MXMO3_02685.
Step 5: Butyryl-[acp] + Malonyl-[acyl-carrier protein] => 3-Oxohexanoyl-[acp]. Butyryl-[acp] + Malonyl-[acyl-carrier protein] <=> 3-Oxohexanoyl-[acp] + CO2 + Acyl-carrier protein (R04952, EC 2.3.1.179, 2.3.1.41). Catalysed by 3-oxoacyl-[acyl-carrier-protein] synthase I: MXMO3_00193; 3-oxoacyl-[acyl-carrier-protein] synthase II: MXMO3_01570, MXMO3_02452.
Step 6: 3-Oxohexanoyl-[acp] => (3R)-3-Hydroxyhexanoyl-[acyl-carrier protein]. (3R)-3-Hydroxyhexanoyl-[acyl-carrier protein] + NADP+ <=> 3-Oxohexanoyl-[acp] + NADPH + H+ (R04953, EC 1.1.1.100). Catalysed by 3-oxoacyl-[acyl-carrier protein] reductase: MXMO3_02454.
Step 7: (3R)-3-Hydroxyhexanoyl-[acyl-carrier protein] => trans-Hex-2-enoyl-[acp]. (3R)-3-Hydroxyhexanoyl-[acyl-carrier protein] <=> trans-Hex-2-enoyl-[acp] + H2O (R04954, EC 4.2.1.59). Catalysed by 3-hydroxyacyl-[acyl-carrier protein] dehydratase / trans-2-decenoyl-[acyl-carrier protein] isomerase: MXMO3_00194; 3-hydroxyacyl-[acyl-carrier-protein] dehydratase: MXMO3_02067.
Step 8: trans-Hex-2-enoyl-[acp] => Hexanoyl-[acp]. Hexanoyl-[acp] + NAD+ <=> trans-Hex-2-enoyl-[acp] + NADH + H+ (R04955, EC 1.3.1.9). Catalysed by enoyl-[acyl-carrier protein] reductase I: MXMO3_02685. Alternatively: Hexanoyl-[acp] + NADP+ <=> trans-Hex-2-enoyl-[acp] + NADPH + H+ (R04956, EC 1.3.1.10). Catalysed by enoyl-[acyl-carrier protein] reductase I: MXMO3_02685.
Step 9: Hexanoyl-[acp] + Malonyl-[acyl-carrier protein] => 3-Oxooctanoyl-[acp]. Hexanoyl-[acp] + Malonyl-[acyl-carrier protein] <=> 3-Oxooctanoyl-[acp] + CO2 + Acyl-carrier protein (R04957, EC 2.3.1.179, 2.3.1.41). Catalysed by 3-oxoacyl-[acyl-carrier-protein] synthase I: MXMO3_00193; 3-oxoacyl-[acyl-carrier-protein] synthase II: MXMO3_01570, MXMO3_02452.
Step 10: 3-Oxooctanoyl-[acp] => (3R)-3-Hydroxyoctanoyl-[acyl-carrier protein]. (3R)-3-Hydroxyoctanoyl-[acyl-carrier protein] + NADP+ <=> 3-Oxooctanoyl-[acp] + NADPH + H+ (R04536, EC 1.1.1.100). Catalysed by 3-oxoacyl-[acyl-carrier protein] reductase: MXMO3_02454.
Step 11: (3R)-3-Hydroxyoctanoyl-[acyl-carrier protein] => trans-Oct-2-enoyl-[acp]. (3R)-3-Hydroxyoctanoyl-[acyl-carrier protein] <=> trans-Oct-2-enoyl-[acp] + H2O (R04537, EC 4.2.1.59). Catalysed by 3-hydroxyacyl-[acyl-carrier protein] dehydratase / trans-2-decenoyl-[acyl-carrier protein] isomerase: MXMO3_00194; 3-hydroxyacyl-[acyl-carrier-protein] dehydratase: MXMO3_02067.
Step 12: trans-Oct-2-enoyl-[acp] => Octanoyl-[acp]. Octanoyl-[acp] + NAD+ <=> trans-Oct-2-enoyl-[acp] + NADH + H+ (R04958, EC 1.3.1.9). Catalysed by enoyl-[acyl-carrier protein] reductase I: MXMO3_02685. Alternatively: Octanoyl-[acp] + NADP+ <=> trans-Oct-2-enoyl-[acp] + NADPH + H+ (R04959, EC 1.3.1.10). Catalysed by enoyl-[acyl-carrier protein] reductase I: MXMO3_02685.
Step 13: Octanoyl-[acp] + Malonyl-[acyl-carrier protein] => 3-Oxodecanoyl-[acp]. Octanoyl-[acp] + Malonyl-[acyl-carrier protein] <=> 3-Oxodecanoyl-[acp] + CO2 + Acyl-carrier protein (R04960, EC 2.3.1.179, 2.3.1.41). Catalysed by 3-oxoacyl-[acyl-carrier-protein] synthase I: MXMO3_00193; 3-oxoacyl-[acyl-carrier-protein] synthase II: MXMO3_01570, MXMO3_02452.
Step 14: 3-Oxodecanoyl-[acp] => (3R)-3-Hydroxydecanoyl-[acyl-carrier protein]. (3R)-3-Hydroxydecanoyl-[acyl-carrier protein] + NADP+ <=> 3-Oxodecanoyl-[acp] + NADPH (R04534, EC 1.1.1.100). Catalysed by 3-oxoacyl-[acyl-carrier protein] reductase: MXMO3_02454.
Step 15: (3R)-3-Hydroxydecanoyl-[acyl-carrier protein] => trans-Dec-2-enoyl-[acp]. (3R)-3-Hydroxydecanoyl-[acyl-carrier protein] <=> trans-Dec-2-enoyl-[acp] + H2O (R04535, EC 4.2.1.59). Catalysed by 3-hydroxyacyl-[acyl-carrier protein] dehydratase / trans-2-decenoyl-[acyl-carrier protein] isomerase: MXMO3_00194; 3-hydroxyacyl-[acyl-carrier-protein] dehydratase: MXMO3_02067.
Step 16: trans-Dec-2-enoyl-[acp] => Decanoyl-[acp]. Decanoyl-[acp] + NAD+ <=> trans-Dec-2-enoyl-[acp] + NADH + H+ (R04961, EC 1.3.1.9). Catalysed by enoyl-[acyl-carrier protein] reductase I: MXMO3_02685. Alternatively: Decanoyl-[acp] + NADP+ <=> trans-Dec-2-enoyl-[acp] + NADPH + H+ (R04962, EC 1.3.1.10). Catalysed by enoyl-[acyl-carrier protein] reductase I: MXMO3_02685.
Step 17: Decanoyl-[acp] + Malonyl-[acyl-carrier protein] => 3-Oxododecanoyl-[acp]. Decanoyl-[acp] + Malonyl-[acyl-carrier protein] <=> 3-Oxododecanoyl-[acp] + CO2 + Acyl-carrier protein (R04963, EC 2.3.1.179, 2.3.1.41). Catalysed by 3-oxoacyl-[acyl-carrier-protein] synthase I: MXMO3_00193; 3-oxoacyl-[acyl-carrier-protein] synthase II: MXMO3_01570, MXMO3_02452.
Step 18: 3-Oxododecanoyl-[acp] => (3R)-3-Hydroxydodecanoyl-[acyl-carrier protein]. (3R)-3-Hydroxydodecanoyl-[acyl-carrier protein] + NADP+ <=> 3-Oxododecanoyl-[acp] + NADPH + H+ (R04964, EC 1.1.1.100). Catalysed by 3-oxoacyl-[acyl-carrier protein] reductase: MXMO3_02454.
Step 19: (3R)-3-Hydroxydodecanoyl-[acyl-carrier protein] => trans-Dodec-2-enoyl-[acp]. (3R)-3-Hydroxydodecanoyl-[acyl-carrier protein] <=> trans-Dodec-2-enoyl-[acp] + H2O (R04965, EC 4.2.1.59). Catalysed by 3-hydroxyacyl-[acyl-carrier protein] dehydratase / trans-2-decenoyl-[acyl-carrier protein] isomerase: MXMO3_00194; 3-hydroxyacyl-[acyl-carrier-protein] dehydratase: MXMO3_02067.
Step 20: trans-Dodec-2-enoyl-[acp] => Dodecanoyl-[acyl-carrier protein]. Dodecanoyl-[acyl-carrier protein] + NAD+ <=> trans-Dodec-2-enoyl-[acp] + NADH + H+ (R04724, EC 1.3.1.9). Catalysed by enoyl-[acyl-carrier protein] reductase I: MXMO3_02685. Alternatively: Dodecanoyl-[acyl-carrier protein] + NADP+ <=> trans-Dodec-2-enoyl-[acp] + NADPH + H+ (R04725, EC 1.3.1.10). Catalysed by enoyl-[acyl-carrier protein] reductase I: MXMO3_02685.
Step 21: Dodecanoyl-[acyl-carrier protein] + Malonyl-[acyl-carrier protein] => 3-Oxotetradecanoyl-[acp]. Dodecanoyl-[acyl-carrier protein] + Malonyl-[acyl-carrier protein] <=> 3-Oxotetradecanoyl-[acp] + CO2 + Acyl-carrier protein (R04726, EC 2.3.1.179, 2.3.1.41). Catalysed by 3-oxoacyl-[acyl-carrier-protein] synthase I: MXMO3_00193; 3-oxoacyl-[acyl-carrier-protein] synthase II: MXMO3_01570, MXMO3_02452.
Step 22: 3-Oxotetradecanoyl-[acp] => (3R)-3-Hydroxytetradecanoyl-[acyl-carrier protein]. (3R)-3-Hydroxytetradecanoyl-[acyl-carrier protein] + NADP+ <=> 3-Oxotetradecanoyl-[acp] + NADPH + H+ (R04566, EC 1.1.1.100). Catalysed by 3-oxoacyl-[acyl-carrier protein] reductase: MXMO3_02454.
Step 23: (3R)-3-Hydroxytetradecanoyl-[acyl-carrier protein] => trans-Tetradec-2-enoyl-[acp]. (3R)-3-Hydroxytetradecanoyl-[acyl-carrier protein] <=> trans-Tetradec-2-enoyl-[acp] + H2O (R04568, EC 4.2.1.59). Catalysed by 3-hydroxyacyl-[acyl-carrier protein] dehydratase / trans-2-decenoyl-[acyl-carrier protein] isomerase: MXMO3_00194; 3-hydroxyacyl-[acyl-carrier-protein] dehydratase: MXMO3_02067.
Step 24: trans-Tetradec-2-enoyl-[acp] => Tetradecanoyl-[acp]. Tetradecanoyl-[acp] + NAD+ <=> trans-Tetradec-2-enoyl-[acp] + NADH + H+ (R04966, EC 1.3.1.9). Catalysed by enoyl-[acyl-carrier protein] reductase I: MXMO3_02685. Alternatively: Tetradecanoyl-[acp] + NADP+ <=> trans-Tetradec-2-enoyl-[acp] + NADPH + H+ (R04967, EC 1.3.1.10). Catalysed by enoyl-[acyl-carrier protein] reductase I: MXMO3_02685.
Step 25: Tetradecanoyl-[acp] + Malonyl-[acyl-carrier protein] => 3-Oxohexadecanoyl-[acp]. Tetradecanoyl-[acp] + Malonyl-[acyl-carrier protein] <=> 3-Oxohexadecanoyl-[acp] + CO2 + Acyl-carrier protein (R04968, EC 2.3.1.179, 2.3.1.41). Catalysed by 3-oxoacyl-[acyl-carrier-protein] synthase I: MXMO3_00193; 3-oxoacyl-[acyl-carrier-protein] synthase II: MXMO3_01570, MXMO3_02452.
Step 26: 3-Oxohexadecanoyl-[acp] => (3R)-3-Hydroxypalmitoyl-[acyl-carrier protein]. (3R)-3-Hydroxypalmitoyl-[acyl-carrier protein] + NADP+ <=> 3-Oxohexadecanoyl-[acp] + NADPH + H+ (R04543, EC 1.1.1.100). Catalysed by 3-oxoacyl-[acyl-carrier protein] reductase: MXMO3_02454.
Step 27: (3R)-3-Hydroxypalmitoyl-[acyl-carrier protein] => trans-Hexadec-2-enoyl-[acp]. (3R)-3-Hydroxypalmitoyl-[acyl-carrier protein] <=> trans-Hexadec-2-enoyl-[acp] + H2O (R04544, EC 4.2.1.59). Catalysed by 3-hydroxyacyl-[acyl-carrier protein] dehydratase / trans-2-decenoyl-[acyl-carrier protein] isomerase: MXMO3_00194; 3-hydroxyacyl-[acyl-carrier-protein] dehydratase: MXMO3_02067.
Step 28: trans-Hexadec-2-enoyl-[acp] => Hexadecanoyl-[acp]. Hexadecanoyl-[acp] + NAD+ <=> trans-Hexadec-2-enoyl-[acp] + NADH + H+ (R04969, EC 1.3.1.9). Catalysed by enoyl-[acyl-carrier protein] reductase I: MXMO3_02685. Alternatively: Hexadecanoyl-[acp] + NADP+ <=> trans-Hexadec-2-enoyl-[acp] + NADPH + H+ (R04970, EC 1.3.1.10). Catalysed by enoyl-[acyl-carrier protein] reductase I: MXMO3_02685.

## Reaction sequence 2 (genes listed for only part of it)
Step 1: Acetyl-CoA => Malonyl-CoA. ATP + Acetyl-CoA + HCO3- <=> ADP + Orthophosphate + Malonyl-CoA (R00742, EC 6.4.1.2). Catalysed by acetyl-CoA carboxylase, biotin carboxylase subunit: MXMO3_01984; acetyl-CoA carboxylase carboxyl transferase subunit alpha: MXMO3_00591; acetyl-CoA carboxylase carboxyl transferase subunit beta: MXMO3_03418; acetyl-CoA carboxylase biotin carboxyl carrier protein: MXMO3_01985.
Step 2: Malonyl-CoA => Malonyl-[acyl-carrier protein]. Malonyl-CoA + Acyl-carrier protein <=> CoA + Malonyl-[acyl-carrier protein] (R01626, EC 2.3.1.39). Catalysed by [acyl-carrier-protein] S-malonyltransferase: MXMO3_02455.
Step 3: From the substrate of step 1: Acetyl-CoA => Acetyl-[acyl-carrier protein]. Reaction R01624. No gene is listed for this step.
Step 4: Acetyl-[acyl-carrier protein] + Malonyl-[acyl-carrier protein] => Acetoacetyl-[acp]. Reaction R04355 (MXMO3_00193, MXMO3_01570, MXMO3_02452), as in step 1 of reaction sequence 1.
Alternative to steps 3-4: Acetyl-CoA + Malonyl-[acyl-carrier protein] => Acetoacetyl-[acp]. Acetyl-CoA + Malonyl-[acyl-carrier protein] <=> Acetoacetyl-[acp] + CoA + CO2 (R10707, EC 2.3.1.180). Catalysed by 3-oxoacyl-[acyl-carrier-protein] synthase III: MXMO3_02277.

## Reaction sequence 3 (genes listed for only part of it)
Step 1: Palmitoyl-CoA => trans-Hexadec-2-enoyl-CoA. Palmitoyl-CoA + FAD <=> trans-Hexadec-2-enoyl-CoA + FADH2 (R01279, EC 1.3.8.7, 1.3.99.-). Catalysed by acyl-CoA dehydrogenase: MXMO3_02965; acyl-CoA dehydrogenase: MXMO3_00737.
Step 2: trans-Hexadec-2-enoyl-CoA <=> (S)-3-Hydroxyhexadecanoyl-CoA. (S)-3-Hydroxyhexadecanoyl-CoA <=> trans-Hexadec-2-enoyl-CoA + H2O (R04738, EC 4.2.1.17). Catalysed by 3-hydroxyacyl-CoA dehydrogenase / enoyl-CoA hydratase / 3-hydroxybutyryl-CoA epimerase: MXMO3_00738.
Step 3: (S)-3-Hydroxyhexadecanoyl-CoA <=> 3-Oxopalmitoyl-CoA. (S)-3-Hydroxyhexadecanoyl-CoA + NAD+ <=> 3-Oxopalmitoyl-CoA + NADH + H+ (R04737, EC 1.1.1.35). Catalysed by 3-hydroxyacyl-CoA dehydrogenase / enoyl-CoA hydratase / 3-hydroxybutyryl-CoA epimerase: MXMO3_00738; 3-hydroxyacyl-CoA dehydrogenase: MXMO3_03169.
Step 4: 3-Oxopalmitoyl-CoA <=> Tetradecanoyl-CoA + Acetyl-CoA. Reaction R03991. No gene is listed for this step.
Step 5: Tetradecanoyl-CoA => trans-Tetradec-2-enoyl-CoA. Tetradecanoyl-CoA + FAD <=> trans-Tetradec-2-enoyl-CoA + FADH2 (R03990, EC 1.3.8.7, 1.3.99.-). Catalysed by acyl-CoA dehydrogenase: MXMO3_02965; acyl-CoA dehydrogenase: MXMO3_00737.
Step 6: trans-Tetradec-2-enoyl-CoA <=> (S)-3-Hydroxytetradecanoyl-CoA. (S)-3-Hydroxytetradecanoyl-CoA <=> trans-Tetradec-2-enoyl-CoA + H2O (R04740, EC 4.2.1.17). Catalysed by 3-hydroxyacyl-CoA dehydrogenase / enoyl-CoA hydratase / 3-hydroxybutyryl-CoA epimerase: MXMO3_00738.
Step 7: (S)-3-Hydroxytetradecanoyl-CoA <=> 3-Oxotetradecanoyl-CoA. (S)-3-Hydroxytetradecanoyl-CoA + NAD+ <=> 3-Oxotetradecanoyl-CoA + NADH (R04739, EC 1.1.1.35). Catalysed by 3-hydroxyacyl-CoA dehydrogenase / enoyl-CoA hydratase / 3-hydroxybutyryl-CoA epimerase: MXMO3_00738; 3-hydroxyacyl-CoA dehydrogenase: MXMO3_03169.
Step 8: 3-Oxotetradecanoyl-CoA <=> Lauroyl-CoA + Acetyl-CoA. Reaction R03858. No gene is listed for this step.
Step 9: Lauroyl-CoA => 2-trans-Dodecenoyl-CoA. Lauroyl-CoA + FAD <=> 2-trans-Dodecenoyl-CoA + FADH2 (R03857, EC 1.3.8.7, 1.3.99.-). Catalysed by acyl-CoA dehydrogenase: MXMO3_02965; acyl-CoA dehydrogenase: MXMO3_00737.
Step 10: 2-trans-Dodecenoyl-CoA <=> (S)-3-Hydroxydodecanoyl-CoA. (S)-3-Hydroxydodecanoyl-CoA <=> 2-trans-Dodecenoyl-CoA + H2O (R04170, EC 4.2.1.17). Catalysed by 3-hydroxyacyl-CoA dehydrogenase / enoyl-CoA hydratase / 3-hydroxybutyryl-CoA epimerase: MXMO3_00738.
Step 11: (S)-3-Hydroxydodecanoyl-CoA <=> 3-Oxododecanoyl-CoA. (S)-3-Hydroxydodecanoyl-CoA + NAD+ <=> 3-Oxododecanoyl-CoA + NADH + H+ (R04741, EC 1.1.1.35). Catalysed by 3-hydroxyacyl-CoA dehydrogenase / enoyl-CoA hydratase / 3-hydroxybutyryl-CoA epimerase: MXMO3_00738; 3-hydroxyacyl-CoA dehydrogenase: MXMO3_03169.
Step 12: 3-Oxododecanoyl-CoA <=> Decanoyl-CoA + Acetyl-CoA. Reaction R04742. No gene is listed for this step.
Step 13: Decanoyl-CoA => trans-Dec-2-enoyl-CoA. Decanoyl-CoA + FAD <=> trans-Dec-2-enoyl-CoA + FADH2 (R04754, EC 1.3.8.7, 1.3.99.-). Catalysed by acyl-CoA dehydrogenase: MXMO3_02965; acyl-CoA dehydrogenase: MXMO3_00737.
Step 14: trans-Dec-2-enoyl-CoA <=> (S)-Hydroxydecanoyl-CoA. (S)-Hydroxydecanoyl-CoA <=> trans-Dec-2-enoyl-CoA + H2O (R04744, EC 4.2.1.17). Catalysed by 3-hydroxyacyl-CoA dehydrogenase / enoyl-CoA hydratase / 3-hydroxybutyryl-CoA epimerase: MXMO3_00738.
Step 15: (S)-Hydroxydecanoyl-CoA <=> 3-Oxodecanoyl-CoA. (S)-Hydroxydecanoyl-CoA + NAD+ <=> 3-Oxodecanoyl-CoA + NADH + H+ (R04743, EC 1.1.1.35). Catalysed by 3-hydroxyacyl-CoA dehydrogenase: MXMO3_03169.
Step 16: 3-Oxodecanoyl-CoA <=> Octanoyl-CoA + Acetyl-CoA. Reaction R03778. No gene is listed for this step.
Step 17: Octanoyl-CoA => trans-Oct-2-enoyl-CoA. Octanoyl-CoA + FAD <=> trans-Oct-2-enoyl-CoA + FADH2 (R03777, EC 1.3.8.7, 1.3.99.-). Catalysed by acyl-CoA dehydrogenase: MXMO3_02965; acyl-CoA dehydrogenase: MXMO3_00737.
Step 18: trans-Oct-2-enoyl-CoA <=> (S)-3-Hydroxyoctanoyl-CoA. (S)-3-Hydroxyoctanoyl-CoA <=> trans-Oct-2-enoyl-CoA + H2O (R04746, EC 4.2.1.17). Catalysed by 3-hydroxyacyl-CoA dehydrogenase / enoyl-CoA hydratase / 3-hydroxybutyryl-CoA epimerase: MXMO3_00738.
Step 19: (S)-3-Hydroxyoctanoyl-CoA <=> 3-Oxooctanoyl-CoA. (S)-3-Hydroxyoctanoyl-CoA + NAD+ <=> 3-Oxooctanoyl-CoA + NADH + H+ (R04745, EC 1.1.1.35). Catalysed by 3-hydroxyacyl-CoA dehydrogenase / enoyl-CoA hydratase / 3-hydroxybutyryl-CoA epimerase: MXMO3_00738; 3-hydroxyacyl-CoA dehydrogenase: MXMO3_03169.
Step 20: 3-Oxooctanoyl-CoA <=> Hexanoyl-CoA + Acetyl-CoA. Reaction R04747. No gene is listed for this step.
Step 21: Hexanoyl-CoA => trans-Hex-2-enoyl-CoA. Hexanoyl-CoA + FAD <=> trans-Hex-2-enoyl-CoA + FADH2 (R04751, EC 1.3.8.7, 1.3.99.-). Catalysed by acyl-CoA dehydrogenase: MXMO3_02965; acyl-CoA dehydrogenase: MXMO3_00737.
Step 22: trans-Hex-2-enoyl-CoA <=> (S)-Hydroxyhexanoyl-CoA. (S)-Hydroxyhexanoyl-CoA <=> trans-Hex-2-enoyl-CoA + H2O (R04749, EC 4.2.1.17). Catalysed by 3-hydroxyacyl-CoA dehydrogenase / enoyl-CoA hydratase / 3-hydroxybutyryl-CoA epimerase: MXMO3_00738.
Step 23: (S)-Hydroxyhexanoyl-CoA <=> 3-Oxohexanoyl-CoA. (S)-Hydroxyhexanoyl-CoA + NAD+ <=> 3-Oxohexanoyl-CoA + NADH + H+ (R04748, EC 1.1.1.35). Catalysed by 3-hydroxyacyl-CoA dehydrogenase / enoyl-CoA hydratase / 3-hydroxybutyryl-CoA epimerase: MXMO3_00738; 3-hydroxyacyl-CoA dehydrogenase: MXMO3_03169.
Step 24: 3-Oxohexanoyl-CoA <=> Butanoyl-CoA + Acetyl-CoA. Acetyl-CoA + Butanoyl-CoA <=> CoA + 3-Oxohexanoyl-CoA (R01177, EC 2.3.1.9). Catalysed by acetyl-CoA C-acetyltransferase: MXMO3_00066, MXMO3_00087, MXMO3_00739.
Step 25: Butanoyl-CoA <=> Crotonoyl-CoA. Butanoyl-CoA + FAD <=> FADH2 + Crotonoyl-CoA (R01175, EC 1.3.8.7, 1.3.99.-). Catalysed by acyl-CoA dehydrogenase: MXMO3_02965; acyl-CoA dehydrogenase: MXMO3_00737.
Step 26: Crotonoyl-CoA <=> (S)-3-Hydroxybutanoyl-CoA. (S)-3-Hydroxybutanoyl-CoA <=> Crotonoyl-CoA + H2O (R03026, EC 4.2.1.17). Catalysed by 3-hydroxyacyl-CoA dehydrogenase / enoyl-CoA hydratase / 3-hydroxybutyryl-CoA epimerase: MXMO3_00738.
Step 27: (S)-3-Hydroxybutanoyl-CoA <=> Acetoacetyl-CoA. (S)-3-Hydroxybutanoyl-CoA + NAD+ <=> Acetoacetyl-CoA + NADH + H+ (R01975, EC 1.1.1.35). Catalysed by 3-hydroxyacyl-CoA dehydrogenase / enoyl-CoA hydratase / 3-hydroxybutyryl-CoA epimerase: MXMO3_00738; 3-hydroxyacyl-CoA dehydrogenase: MXMO3_03169.
Step 28: Acetoacetyl-CoA <=> Acetyl-CoA. 2 Acetyl-CoA <=> CoA + Acetoacetyl-CoA (R00238, EC 2.3.1.9). Catalysed by acetyl-CoA C-acetyltransferase: MXMO3_00066, MXMO3_00087, MXMO3_00739.

## Further reactions
Hexadecanoic acid => Palmitoyl-CoA. ATP + Hexadecanoic acid + CoA <=> AMP + Palmitoyl-CoA + Diphosphate (R01280, EC 6.2.1.3). Catalysed by long-chain-fatty-acid---CoA ligase: MXMO3_00112, MXMO3_00736.
Hexadecanoyl-[acp] => 3-Oxostearoyl-[acp]. Hexadecanoyl-[acp] + Malonyl-[acyl-carrier protein] <=> 3-Oxostearoyl-[acp] + Acyl-carrier protein + CO2 (R07762, EC 2.3.1.179, 2.3.1.41). Catalysed by 3-oxoacyl-[acyl-carrier-protein] synthase I: MXMO3_00193; 3-oxoacyl-[acyl-carrier-protein] synthase II: MXMO3_01570, MXMO3_02452.
3-Oxostearoyl-[acp] => (3R)-3-Hydroxyoctadecanoyl-[acyl-carrier protein]. 3-Oxostearoyl-[acp] + NADPH + H+ <=> (3R)-3-Hydroxyoctadecanoyl-[acyl-carrier protein] + NADP+ (R07763, EC 1.1.1.100). Catalysed by 3-oxoacyl-[acyl-carrier protein] reductase: MXMO3_02454.
(3R)-3-Hydroxyoctadecanoyl-[acyl-carrier protein] => (2E)-Octadecenoyl-[acp]. (3R)-3-Hydroxyoctadecanoyl-[acyl-carrier protein] <=> (2E)-Octadecenoyl-[acp] + H2O (R07764, EC 2.3.1.-, 4.2.1.-). Catalysed by 3-hydroxyacyl-[acyl-carrier-protein] dehydratase: MXMO3_02067.
(2E)-Octadecenoyl-[acp] => Octadecanoyl-[acyl-carrier protein]. (2E)-Octadecenoyl-[acp] + NADH + H+ <=> Octadecanoyl-[acyl-carrier protein] + NAD+ (R07765, EC 1.3.1.9). Catalysed by enoyl-[acyl-carrier protein] reductase I: MXMO3_02685.

Name of this pathway: Fatty acid metabolism - Maritalea myrionectae
KEGG pathway mmyr01212
Class: Pathway map

## Modules complete in this genome
beta-Oxidation, acyl-CoA synthesis (M00086)
Fatty acid biosynthesis, initiation (M00082)
Fatty acid biosynthesis, elongation (M00083)
